Pathway: Pyrimidine metabolism - Aminobacter sp. MDW-2
KEGG pathway amiw00240
Organism: Aminobacter sp. MDW-2 (Prokaryotes > Bacteria > Alphaproteobacteria > Aminobacter)
Derived from the reference map by orthology, which does not show that the pathway is active here.
Only part of this genome's gene assignments is listed here.
Class: Metabolism > Nucleotide metabolism

Reactions
Uracil <=> 5,6-Dihydrouracil. 5,6-Dihydrouracil + NAD+ <=> Uracil + NADH + H+ (R00977, EC 1.3.1.1). Catalysed by dihydropyrimidine dehydrogenase (NAD+) subunit PreA: preA (H5P29_14360).
Thymine <=> (R)-5,6-Dihydrothymine. (R)-5,6-Dihydrothymine + NAD+ <=> Thymine + NADH + H+ (R11026, EC 1.3.1.1). Catalysed by dihydropyrimidine dehydrogenase (NAD+) subunit PreA: preA.
L-Glutamine => Carbamoyl phosphate. 2 ATP + L-Glutamine + HCO3- + H2O <=> 2 ADP + Orthophosphate + L-Glutamate + Carbamoyl phosphate (R00575, EC 6.3.5.5). Catalysed by carbamoyl-phosphate synthase large subunit: carB (H5P29_13040); carbamoyl-phosphate synthase small subunit: carA (H5P29_13140).
Orotidine 5'-phosphate => UMP. Orotidine 5'-phosphate <=> UMP + CO2 (R00965, EC 4.1.1.23). Catalysed by orotidine-5'-phosphate decarboxylase: pyrF (H5P29_04305).
dUDP <=> dUTP. ATP + dUDP <=> ADP + dUTP (R02331, EC 2.7.4.6). Catalysed by nucleoside-diphosphate kinase: ndk (H5P29_23355).
dTDP <=> dTTP. ATP + dTDP <=> ADP + dTTP (R02093, EC 2.7.4.6). Catalysed by nucleoside-diphosphate kinase: ndk.
UDP <=> UTP. ATP + UDP <=> ADP + UTP (R00156, EC 2.7.4.6). Catalysed by nucleoside-diphosphate kinase: ndk.
CTP <=> CDP. ATP + CDP <=> ADP + CTP (R00570, EC 2.7.4.6). Catalysed by nucleoside-diphosphate kinase: ndk.
Uracil => UMP. UMP + Diphosphate <=> Uracil + 5-Phospho-alpha-D-ribose 1-diphosphate (R00966, EC 2.4.2.9). Catalysed by uracil phosphoribosyltransferase: upp (H5P29_00605).
dTTP => dTMP. dTTP + H2O <=> dTMP + Diphosphate (R11323, EC 3.6.1.9). Catalysed by nucleoside triphosphate diphosphatase: mazG (H5P29_19725).
UTP => UMP. UTP + H2O <=> UMP + Diphosphate (R00662, EC 3.6.1.9). Catalysed by nucleoside triphosphate diphosphatase: mazG.
CTP => CMP. CTP + H2O <=> CMP + Diphosphate (R00515, EC 3.6.1.9). Catalysed by nucleoside triphosphate diphosphatase: mazG.
dCDP <=> dCTP. ATP + dCDP <=> ADP + dCTP (R02326, EC 2.7.4.6). Catalysed by nucleoside-diphosphate kinase: ndk.
2'-Deoxy-5-hydroxymethylcytidine-5'-diphosphate => 2'-Deoxy-5-hydroxymethylcytidine-5'-triphosphate. 2'-Deoxy-5-hydroxymethylcytidine-5'-diphosphate + ATP <=> 2'-Deoxy-5-hydroxymethylcytidine-5'-triphosphate + ADP (R00139, EC 2.7.4.6). Catalysed by nucleoside-diphosphate kinase: ndk.
Deoxycytidine => Deoxyuridine. Deoxycytidine + H2O <=> Deoxyuridine + Ammonia (R02485, EC 3.5.4.5). Catalysed by cytidine deaminase: cdd (H5P29_00635).
Cytidine => Uridine. Cytidine + H2O <=> Uridine + Ammonia (R01878, EC 3.5.4.5). Catalysed by cytidine deaminase: cdd.
